A KEGG organism pathway
Organism: Chlamydia trachomatis B/Jali20/OT (Prokaryotes > Bacteria > Chlamydiota > Chlamydia)
Genes are placed on KEGG's reference pathway by orthology. The organism may not use every step.

[Reaction sequence 1 (genes listed for only part of it)]
Step 1: UDP-N-acetyl-alpha-D-glucosamine => UDP-3-O-(3-hydroxytetradecanoyl)-N-acetylglucosamine. (3R)-3-Hydroxytetradecanoyl-[acyl-carrier protein] + UDP-N-acetyl-alpha-D-glucosamine <=> Acyl-carrier protein + UDP-3-O-(3-hydroxytetradecanoyl)-N-acetylglucosamine (R04567, EC 2.3.1.129). Catalysed by UDP-N-acetylglucosamine acyltransferase: lpxA (JALI_5341).
Step 2: UDP-3-O-(3-hydroxytetradecanoyl)-N-acetylglucosamine => UDP-3-O-(3-hydroxytetradecanoyl)-D-glucosamine. UDP-3-O-(3-hydroxytetradecanoyl)-N-acetylglucosamine + H2O <=> UDP-3-O-(3-hydroxytetradecanoyl)-D-glucosamine + Acetate (R04587, EC 3.5.1.108). Catalysed by UDP-3-O-[3-hydroxymyristoyl] N-acetylglucosamine deacetylase: lpxC (JALI_5361).
Step 3: UDP-3-O-(3-hydroxytetradecanoyl)-D-glucosamine => UDP-2,3-bis(3-hydroxytetradecanoyl)glucosamine. UDP-3-O-(3-hydroxytetradecanoyl)-D-glucosamine + (3R)-3-Hydroxytetradecanoyl-[acyl-carrier protein] <=> UDP-2,3-bis(3-hydroxytetradecanoyl)glucosamine + Acyl-carrier protein (R04550, EC 2.3.1.191). Catalysed by UDP-3-O-[3-hydroxymyristoyl] glucosamine N-acyltransferase: lpxD (JALI_2381).
Step 4: UDP-2,3-bis(3-hydroxytetradecanoyl)glucosamine => Lipid X. Reaction R04549. No gene is listed for this step.
Step 5: UDP-2,3-bis(3-hydroxytetradecanoyl)glucosamine + Lipid X => Lipid A disaccharide. UDP-2,3-bis(3-hydroxytetradecanoyl)glucosamine + Lipid X <=> UDP + Lipid A disaccharide (R04606, EC 2.4.1.182). Catalysed by lipid-A-disaccharide synthase: lpxB (JALI_4101).
Step 6: Lipid A disaccharide => 2,3,2'3'-Tetrakis(3-hydroxytetradecanoyl)-D-glucosaminyl-1,6-beta-D-glucosamine 1,4'-bisphosphate. ATP + Lipid A disaccharide <=> ADP + 2,3,2'3'-Tetrakis(3-hydroxytetradecanoyl)-D-glucosaminyl-1,6-beta-D-glucosamine 1,4'-bisphosphate (R04657, EC 2.7.1.130). Catalysed by tetraacyldisaccharide 4'-kinase: JALI_4011.
Step 7: 2,3,2'3'-Tetrakis(3-hydroxytetradecanoyl)-D-glucosaminyl-1,6-beta-D-glucosamine 1,4'-bisphosphate => 3-Deoxy-D-manno-octulosonyl-lipid IV(A). 2,3,2'3'-Tetrakis(3-hydroxytetradecanoyl)-D-glucosaminyl-1,6-beta-D-glucosamine 1,4'-bisphosphate + CMP-3-deoxy-D-manno-octulosonate <=> 3-Deoxy-D-manno-octulosonyl-lipid IV(A) + CMP (R04658, EC 2.4.99.12). Catalysed by 3-deoxy-D-manno-octulosonic-acid transferase: gseA (JALI_2021).
Step 8: 3-Deoxy-D-manno-octulosonyl-lipid IV(A) => KDO2-lipid IVA. 3-Deoxy-D-manno-octulosonyl-lipid IV(A) + CMP-3-deoxy-D-manno-octulosonate <=> KDO2-lipid IVA + CMP (R05074, EC 2.4.99.13). Catalysed by 3-deoxy-D-manno-octulosonic-acid transferase: gseA.
Step 9: KDO2-lipid IVA => Lauroyl-KDO2-lipid IV(A). Dodecanoyl-[acyl-carrier protein] + KDO2-lipid IVA <=> Lauroyl-KDO2-lipid IV(A) + Acyl-carrier protein (R05146, EC 2.3.1.241). Catalysed by Kdo2-lipid IVA lauroyltransferase/acyltransferase: htrB (JALI_0101).
Step 10: Lauroyl-KDO2-lipid IV(A) => KDO2-lipid A. Reaction R05075. No gene is listed for this step.

[Further reactions]
- Octadecanoyl-[acyl-carrier protein] + H. pylori KDO2-lipid IVA <=> Stearoyl-KDO2-lipid IVA + Acyl-carrier protein (R12193, EC 2.3.1.-). Catalysed by Kdo2-lipid IVA lauroyltransferase/acyltransferase: htrB.
- 3-Deoxy-D-manno-octulosonyl-lipid IV(A) + CMP-3-deoxy-D-manno-octulosonate <=> Di[3-deoxy-D-manno-octulosonyl]-lipid IV(A) + CMP (R06285, EC 2.4.99.13). Catalysed by 3-deoxy-D-manno-octulosonic-acid transferase: gseA.

Name of this pathway: Lipopolysaccharide biosynthesis - Chlamydia trachomatis B/Jali20/OT
KEGG pathway ctj00540
Class: Metabolism > Glycan biosynthesis and metabolism
